One subsystem of AGORA2 Enterococcus gallinarum EG2, a genome-scale metabolic model of Enterococcus gallinarum EG2, version 2.01: 10 reactions and 13 genes.

- Citrate <-> cis-Aconitate + H2O in the cytosol. aconitase (half-reaction A, Citrate hydro-lyase) (EC 4.2.1.3), encoded by g.2381.peg.1731.
- cis-Aconitate + H2O <-> Isocitrate in the cytosol. aconitase (half-reaction B, Isocitrate hydro-lyase) (EC 4.2.1.3), encoded by g.2381.peg.1731.
- Isocitrate + NADP+ -> 2-Oxoglutarate + CO2 + NADPH in the cytosol. Isocitrate Dehydrogenase (NADP) (EC 1.1.1.42), encoded by 565653.4.2041_7.peg.
- Citrate -> Acetate + Oxaloacetate in the cytosol. Citrate Lyase (EC 4.1.3.6), encoded by ((g.2381.peg.2448)) or ((g.2381.peg.2087)) or ((g.2381.peg.2584)).
- L-malate + NAD+ <-> H+ + NADH + Oxaloacetate in the cytosol. Malate Dehydrogenase (EC 1.1.1.299, 1.1.1.37), encoded by 565653.4.2650_38.peg or 565653.4.2765_38.peg.
- ITP(3-) + Oxaloacetate -> CO2 + IDP(3-) + Phosphoenolpyruvate in the cytosol. ITP oxaloacetate carboxy lyase adding ITP phosphoenolpyruvate forming, irreversible, encoded by g.2381.peg.901.
- Citrate + CoA + H+ <-> Acetyl-CoA + H2O + Oxaloacetate in the cytosol. Oxaloacetate synthase, reversible (EC 2.3.3.1, 2.3.3.3, 4.1.3.7), encoded by 565653.4.2043.peg.
- L-malate + NAD+ -> CO2 + NADH + Pyruvate in the cytosol. malic enzyme (NAD) (EC 1.1.1.38), encoded by g.2381.peg.1716 or g.2381.peg.1775.
- Fumarate + Ubiquinol-8 -> Ubiquinone-8 + Succinate in the cytosol. fumarate reductase (EC 1.3.99.1), no gene assigned.
- FAD + Succinate <-> FADH2 + Fumarate in the cytosol. succinate dehydrogenase (EC 1.3.5.2), encoded by g.2381.peg.2062 or g.2381.peg.620.

Subsystem: Citric acid cycle